Generated by homology with MetaCyc database (JunGeng/Microbiota-D3): L-tryptophan biosynthesis
Organism: Coprococcus eutactus ATCC 27759
6 reactions and 7 genes.

1. anthranilate synthase, EC 4.1.3.27
   chorismate + L-glutamine <-> anthranilate + L-glutamate + H+ + pyruvate  (system)
   Genes: NQ536_RS13615 [WP_004852785.1] or NQ536_RS13610 [WP_004852786.1] or trpD [WP_044998268.1]

2. anthranilate phosphoribosyl transferase;anthranilate phosphoribosyltransferase, EC 2.4.2.18
   N-(5-phosphoribosyl)-anthranilate + diphosphate <-> anthranilate + 5-phospho-alpha-D-ribose 1-diphosphate  (system)
   Genes: NQ536_RS13610 [WP_004852786.1] or trpD [WP_044998268.1]

3. phosphoribosylanthranilate isomerase, EC 5.3.1.24
   N-(5-phosphoribosyl)-anthranilate -> 1-(o-carboxyphenylamino)-1'-deoxyribulose 5'-phosphate  (system)
   Genes: NQ536_RS00915 [WP_004852131.1] or trpC [WP_004852789.1]

4. indole-3-glycerol phosphate synthase, EC 4.1.1.48
   1-(o-carboxyphenylamino)-1'-deoxyribulose 5'-phosphate + H+ -> CO2 + (1S,2R)-1-C-(indol-3-yl)glycerol 3-phosphate + H2O  (system)
   Genes: trpC [WP_004852789.1]

5. Indole-3-glycerol phosphate lyase;;indoleglycerol phosphate aldolase;indole-3-glycerol phosphate lyase, EC 4.1.2.8
   (1S,2R)-1-C-(indol-3-yl)glycerol 3-phosphate <-> D-glyceraldehyde 3-phosphate + indole  (system)
   Genes: WP_155803883.1

6. tryptophan synthase;tryptophan synthase beta subunit dimer, EC 4.2.1.122
   indole + L-serine -> L-tryptophan + H2O  (system)
   Genes: trpB [WP_044998269.1]